AGORA 1.03 Enterococcus durans ATCC 6056: Glutamate metabolism
Organism: Enterococcus durans ATCC 6056
4 reactions and 4 genes.

- 2-Oxoglutarate + D-alanine <-> D-Glutamate + pyruvate in the cytosol. D-alanine transaminase (EC 2.6.1.21), encoded by g.29871.CDS.2787.
- D-Glutamate <-> L-glutamate(1-) in the cytosol. glutamate racemase (EC 5.1.1.3), encoded by 1140001.3.peg.643.
- ATP + L-glutamate(1-) + Ammonium -> ADP + L-glutamine + H+ + phosphate in the cytosol. Glutamine Synthetase (EC 6.3.1.2), encoded by 1140001.3.peg.1884.
- L-glutamate(1-) + H2O + NADP+ <-> 2-Oxoglutarate + H+ + NADPH + Ammonium in the cytosol. glutamate dehydrogenase (NADP) (EC 1.4.1.13, 1.4.1.3, 1.4.1.4), encoded by 1140001.3.peg.45.

Genes: g.29871.CDS.2787, 1140001.3.peg.1884, 1140001.3.peg.45, 1140001.3.peg.643